Citrate cycle (TCA cycle) in Firmicutes bacterium CAG:137
Subsystem of 1263004.0 (lanl/friendlyNets), a genome-scale metabolic model of Firmicutes bacterium CAG:137. It holds 7 reactions and 7 genes.
The model file names no subsystems; reactions are grouped by the subsystem or pathway that their identifiers have in BiGG, VMH, KEGG or MetaCyc, so a group may be only a fragment of its pathway.

reaction | equation | compartment | EC | gene rule | PMID
rxn00250_c0: Pyruvate:carbon-dioxide ligase (ADP-forming) | ATP + Pyruvate + H2CO3 => ADP + Phosphate + Oxaloacetate + H+ | cytosol | 6.4.1.1 | CDB30626.1 | -
rxn00799_c0: (S)-malate hydro-lyase (fumarate-forming) | L-Malate <=> H2O + Fumarate | cytosol | 4.2.1.2 | CDB30881.1 or CDB30880.1 | -
rxn01387_c0: Isocitrate:NADP+ oxidoreductase (decarboxylating) | Isocitrate + NADP <=> NADPH + H+ + Oxalosuccinate | cytosol | 1.1.1.42 | CDB31006.1 | -
rxn00199_c0: oxalosuccinate carboxy-lyase (2-oxoglutarate-forming) | Oxalosuccinate + H+ => 2-Oxoglutarate + CO2 | cytosol | 1.1.1.42, 4.1.1.- | CDB31006.1 | -
rxn14048_c0: 2-oxoglutarate:ferredoxin oxidoreductase (decarboxylating) | CoA + 2-Oxoglutarate + 2 Oxidizedferredoxin => Succinyl-CoA + CO2 + H+ + 2 Reducedferredoxin | cytosol | 1.2.7.3 | CDB30891.1 or CDB30888.1 | -
rxn01388_c0: isocitrate hydro-lyase (cis-aconitate-forming) | Isocitrate <=> cis-Aconitate + H2O | cytosol | 4.2.1.3 | CDB31005.1 | -
rxn00974_c0: citrate hydro-lyase (cis-aconitate-forming) | Citrate <=> H2O + cis-Aconitate | cytosol | 4.2.1.3, 4.2.1.4 | CDB31005.1 | -

Genes: CDB31006.1, CDB30626.1, CDB30881.1, CDB30880.1, CDB31005.1, CDB30891.1, CDB30888.1